1196162.3 (emmamglass/PATHGENN): Valine, leucine and isoleucine biosynthesis
Organism: Listeria monocytogenes serotype 4b str. 10-0809
17 reactions and 11 genes.
The model file names no subsystems; reactions are grouped by the subsystem or pathway that their identifiers have in BiGG, VMH, KEGG or MetaCyc, so a group may be only a fragment of its pathway.
Gene identifiers with a prefix, such as lmf:LMOf2365_2030, appear to be sequence matches in KEGG and can belong to other species.

1. (S)-2-acetolactate pyruvate-lyase (carboxylating) (rxn30334_c), EC 2.2.1.6, 4.1.3.18
   2 Pyruvate + H+ -> CO2 + (2S)-2-hydroxy-2-methyl-3-oxobutanoate  (cytosol)
   Genes: lmf:LMOf2365_2030 or lmf:LMOf2365_2007 or lmo:lmo1985

2. (R)-2,3-Dihydroxy-3-methylbutanoate:NADP+ oxidoreductase (isomerizing) (rxn35351_c), EC 1.1.1.86
   NADPH + H+ + (2S)-2-hydroxy-2-methyl-3-oxobutanoate <-> NADP + (2R)-2,3-dihydroxy-3-methylbutanoate  (cytosol)
   Genes: lmf:LMOf2365_2009

3. (R)-2,3-Dihydroxy-3-methylbutanoate hydro-lyase (rxn35527_c), EC 4.2.1.9
   (2R)-2,3-dihydroxy-3-methylbutanoate -> H2O + 3-Methyl-2-oxobutanoate  (cytosol)
   Genes: lmf:LMOf2365_2006

4. Valine--Pyruvate Aminotransferase (rxn29946_c), EC 2.6.1.66
   Pyruvate + L-Valine <-> L-Alanine + 3-Methyl-2-oxobutanoate  (cytosol)
   Genes: lrn:CMV25_06685

5. 2-Isopropylmalate Synthase (rxn30151_c), EC 2.3.3.13, 4.1.3.12
   H2O + Acetyl-CoA + 3-Methyl-2-oxobutanoate -> CoA + H+ + 2-Isopropylmalate  (cytosol)
   Genes: lmf:LMOf2365_2010 or cdy:F3K33_10860

6. Isopropylmalate Isomerase (rxn27543_c), EC 4.2.1.33
   2-Isopropylmalate <-> H2O + 2-Isopropylmaleate  (cytosol)
   Genes: lmf:LMOf2365_2013 or lmf:LMOf2365_2012

7. Isopropylmalate Isomerase (rxn33015_c), EC 4.2.1.33
   3-Isopropylmalate <-> 2-Isopropylmaleate + H2O  (cytosol)
   Genes: lmf:LMOf2365_2013 or lmf:LMOf2365_2012

8. (S)-2-Acetolactate methylmutase (rxn32500_c), EC 1.1.1.86, 5.4.99.3
   (2S)-2-hydroxy-2-methyl-3-oxobutanoate <-> 2-Oxo-3-hydroxyisovalerate  (cytosol)
   Genes: lmf:LMOf2365_2009

9. (R)-2,3-Dihydroxy-3-methylbutanoate:NADP+ oxidoreductase (rxn31783_c), EC 1.1.1.86
   NADP + 2,3-Dihydroxy-isovalerate <-> NADPH + H+ + 2-Oxo-3-hydroxyisovalerate  (cytosol)
   Genes: lmf:LMOf2365_2009

10. (R)-2-Methylmalate Hydro-Lyase (rxn32196_c), EC 4.2.1.35
   D-Citramalate <-> H2O + Citraconate  (cytosol)
   Genes: lmf:LMOf2365_2013 or lmf:LMOf2365_2012

11. 2-methylmaleate hydratase (rxn33387_c)
   Citraconate + H2O <-> D-erythro-3-Methylmalate  (cytosol)
   Genes: lmf:LMOf2365_2013 or lmf:LMOf2365_2012

12. (2R,3S)-3-methylmalate:NAD+ oxidoreductase (rxn32091_c), EC 1.1.1.85
   NAD + D-erythro-3-Methylmalate -> NADH + CO2 + 2-Oxobutyrate  (cytosol)
   Genes: lmf:LMOf2365_2011

13. Acetolactate Synthase (rxn27667_c), EC 2.2.1.6
   Pyruvate + H+ + 2-Oxobutyrate <-> CO2 + 2-Aceto-2-hydroxybutanoate  (cytosol)
   Genes: lmf:LMOf2365_2030 or lmf:LMOf2365_2007 or lmo:lmo1985

14. (S)-2-Aceto-2-hydroxybutanoate:NADP+ oxidoreductase (isomerizing) (rxn32798_c), EC 1.1.1.86, 5.4.99.3
   2-Aceto-2-hydroxybutanoate <-> (R)-3-Hydroxy-3-methyl-2-oxopentanoate  (cytosol)
   Genes: lmf:LMOf2365_2009

15. (R)-2,3-Dihydroxy-3-methylpentanoate:NADP+ oxidoreductase (rxn31982_c), EC 1.1.1.86
   NADP + 2,3-Dihydroxy-3-methylvalerate <-> NADPH + H+ + (R)-3-Hydroxy-3-methyl-2-oxopentanoate  (cytosol)
   Genes: lmf:LMOf2365_2009

16. (2R,3S)-3-isopropylmalate:NAD+ oxidoreductase (rxn37956_c), EC 1.1.1.85
   NAD + 3-Isopropylmalate <-> 2-isopropyl-3-oxosuccinate + NADH + H+  (cytosol)
   Genes: lmf:LMOf2365_2011

17. Dihydroxy-Acid Dehydratase (rxn27818_c), EC 4.2.1.9
   2,3-Dihydroxy-3-methylvalerate -> 3MOP + H2O  (cytosol)
   Genes: lmf:LMOf2365_2006